B_wexlerae (DriesClose/Validation-PaRMMoSaHN): linamarin degradation
Organism: an organism or community that the file does not name
15 reactions and 5 genes.

1. cellobiose glucohydrolase, EC 3.2.1.21
   H2O + CELB -> 2 beta-D-Glucose  (cytosol)
   Genes: KMAKEL_00035 or KMAKEL_01810 or KMAKEL_02920 or KMAKEL_11110 or KMAKEL_12875

2. cellobiose glucohydrolase, EC 3.2.1.21
   H2O + CELB -> 2 D-Glucose  (cytosol)
   Genes: KMAKEL_00035 or KMAKEL_01810 or KMAKEL_02920 or KMAKEL_11110 or KMAKEL_12875

3. beta-glucosidase (methyl-alpha-D-glucoside), EC 3.2.1.21
   H2O + alpha-Methyl-D-glucoside <-> D-Glucose + Methanol  (cytosol)
   Genes: KMAKEL_00035 or KMAKEL_01810 or KMAKEL_02920 or KMAKEL_11110 or KMAKEL_12875

4. beta-glucosidase, EC 3.2.1.21
   H2O + beta-Methylglucoside <-> D-Glucose + Methanol  (cytosol)
   Genes: KMAKEL_00035 or KMAKEL_01810 or KMAKEL_02920 or KMAKEL_11110 or KMAKEL_12875

5. beta-D-Glucosyl-2-coumarinate glucohydrolase, EC 3.2.1.21
   H2O + beta-D-Glucosyl-2-coumarinate -> D-Glucose + 2-Coumarinate  (cytosol)
   Genes: KMAKEL_00035 or KMAKEL_01810 or KMAKEL_02920 or KMAKEL_11110 or KMAKEL_12875

6. D-Glucoside glucohydrolase, EC 3.2.1.21
   H2O + D-Glucoside -> D-Glucose + ROH  (cytosol)
   Genes: KMAKEL_00035 or KMAKEL_01810 or KMAKEL_02920 or KMAKEL_11110 or KMAKEL_12875

7. Cyanoglycoside glucohydrolase, EC 3.2.1.21
   H2O + Cyanoglycoside -> D-Glucose + Cyanohydrin  (cytosol)
   Genes: KMAKEL_00035 or KMAKEL_01810 or KMAKEL_02920 or KMAKEL_11110 or KMAKEL_12875

8. cellobiose glucohydrolase, EC 3.2.1.21
   H2O + beta-Cellobiose -> 2 beta-D-Glucose  (cytosol)
   Genes: KMAKEL_00035 or KMAKEL_01810 or KMAKEL_02920 or KMAKEL_11110 or KMAKEL_12875

9. cellobiose glucohydrolase, EC 3.2.1.21
   H2O + alpha-Cellobiose -> 2 ALPHA-D-GLUCOSE  (cytosol)
   Genes: KMAKEL_00035 or KMAKEL_01810 or KMAKEL_02920 or KMAKEL_11110 or KMAKEL_12875

10. Cyanoglycoside glucohydrolase, EC 3.2.1.21
   H2O + Cyanoglycoside -> beta-D-Glucose + Cyanohydrin  (cytosol)
   Genes: KMAKEL_00035 or KMAKEL_01810 or KMAKEL_02920 or KMAKEL_11110 or KMAKEL_12875

11. Cyanoglycoside glucohydrolase, EC 3.2.1.21
   H2O + Cyanoglycoside -> Cyanohydrin + ALPHA-D-GLUCOSE  (cytosol)
   Genes: KMAKEL_00035 or KMAKEL_01810 or KMAKEL_02920 or KMAKEL_11110 or KMAKEL_12875

12. beta-D-Glucosyl-2-coumarinate glucohydrolase, EC 3.2.1.21
   H2O + beta-D-Glucosyl-2-coumarinate -> beta-D-Glucose + 2-Coumarinate  (cytosol)
   Genes: KMAKEL_00035 or KMAKEL_01810 or KMAKEL_02920 or KMAKEL_11110 or KMAKEL_12875

13. beta-D-Glucosyl-2-coumarinate glucohydrolase, EC 3.2.1.21
   H2O + beta-D-Glucosyl-2-coumarinate -> 2-Coumarinate + ALPHA-D-GLUCOSE  (cytosol)
   Genes: KMAKEL_00035 or KMAKEL_01810 or KMAKEL_02920 or KMAKEL_11110 or KMAKEL_12875

14. 1,4-beta-D-Glucan glucohydrolase, EC 3.2.1.21
   H2O + Cellulose -> beta-D-Glucose  (cytosol)
   Genes: KMAKEL_00035 or KMAKEL_01810 or KMAKEL_02920 or KMAKEL_11110 or KMAKEL_12875

15. Extracellular cellulose degradation, EC 3.2.1.21
   499 H2O + Cellulose-e0 -> 500 D-Glucose  (extracellular space)
   Genes: KMAKEL_00035 or KMAKEL_01810 or KMAKEL_02920 or KMAKEL_11110 or KMAKEL_12875